Pathway: beta-Alanine metabolism - Prochlorococcus marinus MIT 9301
KEGG pathway pmg00410
Organism: Prochlorococcus marinus MIT 9301 (Prokaryotes > Bacteria > Cyanobacteriota > Prochlorococcus)
Projected from a reference pathway through KEGG orthologs, so not all of it need apply to this organism.
Class: Metabolism > Metabolism of other amino acids

## Reactions
  beta-Alanine => Pantothenate. ATP + (R)-Pantoate + beta-Alanine <=> AMP + Diphosphate + Pantothenate (R02473, EC 6.3.2.1). Catalysed by pantoate ligase / CMP/dCMP kinase: cmk (P9301_17821).
  3-Aminopropanal => beta-Alanine. 3-Aminopropanal + NAD+ + H2O <=> beta-Alanine + NADH + H+ (R00904, EC 1.2.1.3). Catalysed by aldehyde dehydrogenase (NAD+): P9301_03581.
  4-Aminobutyraldehyde => 4-Aminobutanoate. 4-Aminobutyraldehyde + NAD+ + H2O <=> 4-Aminobutanoate + NADH + H+ (R02549, EC 1.2.1.3). Catalysed by aldehyde dehydrogenase (NAD+): P9301_03581.
